gapped_model (csiro/PLUM), a genome-scale metabolic model of Pseudomonas aeruginosa PAO1: subsystems with one or two reactions
The model file names no subsystems; reactions are grouped by the subsystem or pathway that their identifiers have in BiGG, VMH, KEGG or MetaCyc, so a group may be only a fragment of its pathway.

Vitamin B12 metabolism
- 1-Aminopropan-2-ol + adenosyl-cobyric acid ⇌ Adenosyl cobinamide + H2O in the cytosol. adenosylcobinamide-phosphate synthase, encoded by cobC or cobD.

Methionine and cysteine metabolism
- S-Adenosyl-L-homocysteine + H2O ⇌ Adenosine + L-Homocysteine in the cytosol. adenosylhomocysteinase, encoded by sahH.
- 5-Methyltetrahydropteroyltri-L-glutamate + L-Homocysteine → L-Methionine + Tetrahydropteroyltri-L-glutamate in the cytosol. 5-methyltetrahydropteroyltriglutamate-homocysteine S-methyltransferase, encoded by metE.

Thiamine metabolism
- 5-amino-1-(5-phospho-D-ribosyl)imidazole + H2O → 4-Amino-5-hydroxymethyl-2-methylpyrimidine + Glycolaldehyde + 0.5 O2 + Phosphate in the cytosol. 4-amino-5-hydroxymethyl-2-methylpyrimidine synthetase, encoded by thiC.

Purine metabolism (De novo)
- 5-amino-1-(5-phospho-D-ribosyl)imidazole + ATP + CO2 + H2O → 5-amino-1-(5-phospho-D-ribosyl)imidazole-4-carboxylate + ADP + 2 H+ + Phosphate in the cytosol. phosphoribosylaminoimidazole carboxylase (ATP-dependent), encoded by purK.

IMP Biosynthesis
- 5-amino-1-(5-phospho-D-ribosyl)imidazole + CO2 ⇌ 5-amino-1-(5-phospho-D-ribosyl)imidazole-4-carboxylate + H+ in the cytosol. phosphoribosylaminoimidazole carboxylase (EC 4.1.1.21), encoded by purK or purE.

Fructose and mannose metabolism
- GDP-D-mannose + H2O + 2 NAD+ ⇌ GDP-D-mannuronate + 3 H+ + 2 NADH in the cytosol. GDP-mannose 6-dehydrogenase, encoded by algD.

Purine catabolism
- Allantoate + H2O → (-)-Ureidoglycolate + Urea in the cytosol. allantoicase, encoded by alc.

Peptidoglycan biosynthesis
- N-Acetyl-D-muramoyl-L-alanine + H2O → N-Acetyl-D-muramoate + L-Alanine in the cytosol. N-acetylmuramoyl-L-alanine amidase (EC 3.5.1.28), encoded by amiB.

Urea cycle/amino group metabolism
- L-Arginine + H2O → L-Ornithine + Urea in the cytosol. arginase (EC 3.5.3.1), encoded by gbuA or gpuA or PA3175.

Other function
- H2O + Penicillin ⇌ H+ + Penicilloic acid in the cytosol. beta-lactamase (EC 3.5.2.6), encoded by ampC.

Fatty acid biosynthesis
- ATP + Holo-[carboxylase] + Bicarbonate → ADP + Carboxybiotin-carboxyl-carrier protein + H+ + Phosphate in the cytosol. Biotin carboxylase (EC 6.3.4.14, 6.4.1.1), encoded by accC.

ROS Detoxification
- 2 Hydrogen peroxide → 2 H2O + O2 in the cytosol. catalase (EC 1.11.1.21, 1.11.1.6), encoded by katA or katB or katE.

Cell Wall/Membrane/Envelope Metabolism
- 1,2-Diacylglycerol + ATP → 1,2-Diacyl-sn-glycerol 3-phosphate + ADP + H+ in the cytosol. diacylglycerol kinase, encoded by dgkA.

Folate biosynthesis
- 2-Amino-4-hydroxy-6-(D-erythro-1,2,3-trihydroxypropyl)-7,8-dihydropteridine → 2-Amino-4-hydroxy-6-hydroxymethyl-7,8-dihydropteridine + Glycolaldehyde in the cytosol. dihydroneopterin aldolase, encoded by folB.

Tetrahydramethanopterin Biosynthesis
- 2-Amino-4-hydroxy-6-hydroxymethyl-7,8-dihydropteridine diphosphate + 4-Aminobenzoate → Dihydropteroate + Diphosphate in the cytosol. dihydropteroate synthase, encoded by folP.

Methane metabolism
- Formate + NAD+ → CO2 + NADH in the cytosol. formate dehydrogenase (EC 1.2.1.2), encoded by fdnI and fdnH and fdnG.

Tryptophan metabolism
- O2 + L-Tryptophan → L-Formylkynurenine + H+ in the cytosol. L-Tryptophan:oxygen 2,3-oxidoreductase (decyclizing) (EC 1.13.11.11, 1.13.11.52), encoded by kynA.
- L-Formylkynurenine + H2O → Formate + H+ + L-Kynurenine in the cytosol. N-Formyl-L-kynurenine amidohydrolase (EC 3.5.1.9), encoded by kynB.

Photosynthesis
- ferrodoxin (reduced form 4:2) + H+ + NADP+ ⇌ ferrodoxin (oxidized form 4:2) + NADPH in the cytosol. ferredoxin-NADP reductase (EC 1.18.1.2), encoded by fpr.

Carbohydrates and related molecules
- Formamide + H2O → Formate + Ammonium in the cytosol. formamidase (EC 3.5.1.49), encoded by amiE.
- 2 Glyoxylate + H+ → 2-Hydroxy-3-oxopropanoate + CO2 in the cytosol. glyoxalate carboligase (EC 4.1.1.47), encoded by gcl.

Heme synthesis
- L-Glutamate 1-semialdehyde → 5-Amino-4-oxopentanoate in the cytosol. glutamate-1-semialdehyde aminotransferase, encoded by PA4088 or PA5523 or hemL.
- 2 H+ + NADH + O2 + Precorrin 3 A ⇌ H2O + NAD+ + Precorrin 3B in the cytosol. precorrin-3B synthase, encoded by cysI or PA2906 or PA4130.

Galactose metabolism
- D-Glucose 1-phosphate + H+ + UTP ⇌ Diphosphate + UDPglucose in the cytosol. UTP-glucose-1-phosphate uridylyltransferase, encoded by galU.

Purine synthesis
- 10-Formyltetrahydrofolate + N1-(5-Phospho-D-ribosyl)glycinamide → N2-Formyl-N1-(5-phospho-D-ribosyl)glycinamide + H+ + 5,6,7,8-Tetrahydrofolate in the cytosol. phosphoribosylglycinamide formyltransferase, irreversible, encoded by purN or purT or ackA.
- 5-amino-1-(5-phospho-D-ribosyl)imidazole-4-carboxylate + L-Aspartate + ATP ⇌ (S)-2-[5-Amino-1-(5-phospho-D-ribosyl)imidazole-4-carboxamido]succinate + ADP + H+ + Phosphate in the cytosol. phosphoribosylaminoimidazolesuccinocarboxamide synthase, encoded by purC.

GlycolysisGluconeogenesis
- ATP + D-Glucose → ADP + beta-D-glucose 6-phosphate + H+ in the cytosol. Glucokinase (EC 2.7.1.2), encoded by glk.

Glycine, serine, alanine, and threonine metabolism
- H+ + Hydroxypyruvate + NADH ⇌ (R)-Glycerate + NAD+ in the cytosol. glycerate dehydrogenase, encoded by hprA.

Glycerophospholipid metabolism
- sn-Glycero-3-phosphocholine + H2O → Choline + sn-Glycerol 3-phosphate + H+ in the cytosol. Glycerophosphodiester phosphodiesterase (sn-Glycero-3-phosphocholine) (EC 3.1.4.2, 3.1.4.46), encoded by glpQ.
- sn-Glycero-3-phosphoethanolamine + H2O → Ethanolamine + sn-Glycerol 3-phosphate + H+ in the cytosol. Glycerophosphodiester phosphodiesterase (Glycerophosphoethanolamine) (EC 3.1.4.2, 3.1.4.46), encoded by glpQ.

Glutathione metabolism
- 2 Reduced glutathione + NADP+ ⇌ Oxidized glutathione + H+ + NADPH in the cytosol. glutathione-disulfide reductase, encoded by gor.

Riboflavin metabolism
- GTP + 3 H2O → 2,5-Diamino-6-hydroxy-4-(5'-phosphoribosylamino)-pyrimidine + Formate + 2 H+ + Diphosphate in the cytosol. GTP cyclohydrolase II, encoded by ribB or ribA.

Butanoate metabolism
- CO2 + H2O ⇌ H+ + Bicarbonate in the cytosol. carbonate dehydratase (HCO3 equilibration reaction) (EC 4.2.1.1), encoded by cynT.

Terpenoid backbone biosynthesis
- Hydroxymethylglutaryl-CoA → Acetoacetate + Acetyl-CoA in the cytosol. hydroxymethylglutaryl-CoA lyase (EC 4.1.3.4), encoded by liuE.

Ubiquinone and other terpenoid-quinone biosynthesis
- Chorismate → Isochorismate in the cytosol. Isochorismate Synthase, encoded by pchA.

Methylglyoxal Metabolism
- Reduced glutathione + Methylglyoxal → (R)-S-Lactoylglutathione in the cytosol. lactoylglutathione lyase (EC 4.4.1.5), encoded by gloA1 or gloA2 or gloA3.

Inositol Metabolism
- CoA + Malonate semialdehyde + NAD+ → Acetyl-CoA + CO2 + NADH in the cytosol. methylmalonate-semialdehyde dehydrogenase (malonic semialdehyde) (EC 1.2.1, 1.2.1.18, 1.2.1.27), encoded by PA0130 or PA0747 or mmsA.

Nicotinate and nicotinamide metabolism
- H+ + Nicotinate + 5-Phospho-alpha-D-ribose 1-diphosphate → Nicotinate D-ribonucleotide + Diphosphate in the cytosol. NAPRTase (EC 2.4.2.11), encoded by pncB1 or pncB2.

Nitrogen metabolism
- Ferrocytochrome c + 2 H+ + Nitrite → Ferricytochrome c + H2O + Nitric oxide in the cytosol. nitrite reductase (NO forming), encoded by nirF and nirJ and nirL and nirS.

Amino Acid Metabolism
- N2-Acetyl-L-ornithine + L-Glutamate ⇌ N-Acetyl-L-glutamate + L-Ornithine in the cytosol. ornithine transacetylase (EC 2.3.1.35), encoded by argJ.

Cofactor biosynthesis: Vitamin B12
- H+ + Precorrin 8 → Hydrogenobyrinate in the cytosol. precorrin-8X methylmutase (EC 5.4.99.61), encoded by cobH.

Benzoate degradation
- 3-Carboxy-cis,cis-muconate + H+ ⇌ 2-Carboxy-2,5-dihydro-5-oxofuran-2-acetate in the cytosol. 3-carboxy-cis,cis-muconate cycloisomerase, encoded by pcaB.

Vitamin B6 metabolism
- O2 + Pyridoxine 5'-phosphate ⇌ Hydrogen peroxide + H+ + Pyridoxal 5'-phosphate in the cytosol. pyridoxine 5'-phosphate oxidase, encoded by pdxH.
- O2 + Pyridoxine ⇌ Hydrogen peroxide + Pyridoxal in the cytosol. pyridoxine oxidase (EC 1.1.3.12, 1.4.3.5), encoded by pdxH.

Propanoate metabolism
- ATP + Bicarbonate + Propanoyl-CoA → ADP + H+ + (S)-Methylmalonyl-CoA + Phosphate in the cytosol. Propionyl-CoA carboxylase (EC 6.4.1.3), encoded by liuD.

Phenylalanine, tyrosine and tryptophan biosynthesis
- N-(5-Phospho-D-ribosyl)anthranilate ⇌ 1-(2-Carboxyphenylamino)-1-deoxy-D-ribulose 5-phosphate in the cytosol. phosphoribosylanthranilate isomerase (EC 5.3.1.24), encoded by trpF.

Pyridoxine Metabolism
- 2 H2O + Ammonium + 0.5 O2 + Pyridoxal ⇌ 2 Hydrogen peroxide + H+ + Pyridoxamine in the cytosol. pyridoxal oxidase (EC 1.4.3.5), encoded by pdxH.

ATP-driven transport
- ATP [cytosol] + H2O [cytosol] + L-Threonine [extracellular] → ADP [cytosol] + H+ [cytosol] + Phosphate [cytosol] + L-Threonine [cytosol]. L-threonine transport via ABC system, encoded by braC and braD and braE and braF and braG.

Sulfur metabolism
- cyanide + Thiosulfate → H+ + Sulfite + Thiocyanate in the cytosol. thiosulfate sulfurtransferase, encoded by rhdA.

Aminosugars metabolism
- UDP-N-acetyl-D-glucosamine → UDP-N-acetyl-D-galactosamine in the cytosol. UDP-N-acetylglucosamine 4-epimerase (EC 5.1.3.2, 5.1.3.7), encoded by wbpM.

Polyprenyl Metabolism
- all-trans-Decaprenyl diphosphate + Isopentenyl diphosphate → Diphosphate + Undecaprenyl diphosphate in the cytosol. undecaprenyl-diphosphate synthase, encoded by uppS.

Nucleotides and nucleic acids
- 2 H2O + O2 + Urate → Allantoin + CO2 + Hydrogen peroxide in the cytosol. uricase (EC 1.7.3.3), encoded by PA2366.

Nucleotide interconversion
- ATP + dUMP ⇌ ADP + dUDP in the cytosol. uridylate kinase (dUMP), encoded by pyrH.